A KEGG organism pathway
Organism: Streptomyces finlayi (Prokaryotes > Bacteria > Actinomycetota > Streptomyces) (part 2 of 2)
The steps and any description are KEGG's general ones. This genome's genes are matched to them by orthology.

## Reaction sequence 14
2) Carbamoyl phosphate => N-Carbamoyl-L-aspartate. Carbamoyl phosphate + L-Aspartate <=> Orthophosphate + N-Carbamoyl-L-aspartate (R01397, EC 2.1.3.2). Catalysed by aspartate carbamoyltransferase catalytic subunit: F0344_31145.
3) N-Carbamoyl-L-aspartate => (S)-Dihydroorotate. (S)-Dihydroorotate + H2O <=> N-Carbamoyl-L-aspartate (R01993, EC 3.5.2.3). Catalysed by dihydroorotase: F0344_31150.
4) (S)-Dihydroorotate => Orotate. (S)-Dihydroorotate + Quinone <=> Orotate + Hydroquinone (R01868, EC 1.3.5.2). Catalysed by dihydroorotate dehydrogenase: F0344_31170.
5) Orotate + 5-Phospho-alpha-D-ribose 1-diphosphate => Orotidine 5'-phosphate. Orotidine 5'-phosphate + Diphosphate <=> Orotate + 5-Phospho-alpha-D-ribose 1-diphosphate (R01870, EC 2.4.2.10). Catalysed by orotate phosphoribosyltransferase: F0344_18920.
6) Orotidine 5'-phosphate => UMP. Orotidine 5'-phosphate <=> UMP + CO2 (R00965, EC 4.1.1.23). Catalysed by orotidine-5'-phosphate decarboxylase: pyrF (F0344_31175).

## Reaction sequence 15 (genes listed for only part of it)
1) L-Tryptophan => L-Formylkynurenine. L-Tryptophan + Oxygen <=> L-Formylkynurenine (R00678, EC 1.13.11.11). Catalysed by tryptophan 2,3-dioxygenase: F0344_18940.
2) L-Formylkynurenine => L-Kynurenine. Reaction R01959. No gene is listed for this step.
3) L-Kynurenine => 3-Hydroxy-L-kynurenine. Reaction R01960. No gene is listed for this step.
4) 3-Hydroxy-L-kynurenine => 3-Hydroxyanthranilate. 3-Hydroxy-L-kynurenine + H2O <=> 3-Hydroxyanthranilate + L-Alanine (R02668, EC 3.7.1.3). Catalysed by kynureninase: kynU (F0344_18945).
5) 3-Hydroxyanthranilate => 2-Amino-3-carboxymuconate semialdehyde. Reaction R02665. No gene is listed for this step.
6) 2-Amino-3-carboxymuconate semialdehyde => Quinolinate. Quinolinate + H2O <=> 2-Amino-3-carboxymuconate semialdehyde (R04293). Non-enzymatic.
7) Quinolinate => Nicotinate D-ribonucleotide. Reaction R03348 (F0344_20305), as in step 3 of reaction sequence 5.
8) Nicotinate D-ribonucleotide => Deamino-NAD+. Reaction R03005 (F0344_25120), as in step 4 of reaction sequence 5.
9) Deamino-NAD+ => NAD+. Reaction R00189 (nadE), as in step 5 of reaction sequence 5. Alternatively: Reaction R00257 (F0344_27135), as in step 5 of reaction sequence 5.

## Reaction sequence 16 (genes listed for only part of it)
1) Sulfur-carrier protein => Adenylyl-[sulfur-carrier protein]. Reaction R07459. No gene is listed for this step.
2) Adenylyl-[sulfur-carrier protein] => Thiocarboxy-[sulfur-carrier protein]. Reaction R07461. No gene is listed for this step.
3) New starting compound: Glycine => Iminoglycine. Glycine + Oxygen <=> Iminoglycine + Hydrogen peroxide (R07463, EC 1.4.3.19). Catalysed by glycine oxidase: thiO (F0344_27830).
4) 1-Deoxy-D-xylulose 5-phosphate + Iminoglycine + Thiocarboxy-[sulfur-carrier protein] => 2-[(2R,5Z)-2-Carboxy-4-methylthiazol-5(2H)-ylidene]ethyl phosphate. 1-Deoxy-D-xylulose 5-phosphate + Iminoglycine + Thiocarboxy-[sulfur-carrier protein] <=> 2-[(2R,5Z)-2-Carboxy-4-methylthiazol-5(2H)-ylidene]ethyl phosphate + Sulfur-carrier protein + 2 H2O (R10247, EC 2.8.1.10). Catalysed by thiazole synthase: F0344_27820.
5) 2-[(2R,5Z)-2-Carboxy-4-methylthiazol-5(2H)-ylidene]ethyl phosphate => 2-(2-Carboxy-4-methylthiazol-5-yl)ethyl phosphate. Reaction R09977. No gene is listed for this step.
6) New starting compound: Aminoimidazole ribotide => 4-Amino-2-methyl-5-(phosphooxymethyl)pyrimidine. Aminoimidazole ribotide + S-Adenosyl-L-methionine <=> 4-Amino-2-methyl-5-(phosphooxymethyl)pyrimidine + 5'-Deoxyadenosine + L-Methionine + Formate + CO (R03472, EC 4.1.99.17). Catalysed by phosphomethylpyrimidine synthase: thiC (F0344_17565).
7) 4-Amino-2-methyl-5-(phosphooxymethyl)pyrimidine => 4-Amino-5-hydroxymethyl-2-methylpyrimidine diphosphate. ATP + 4-Amino-2-methyl-5-(phosphooxymethyl)pyrimidine <=> ADP + 4-Amino-5-hydroxymethyl-2-methylpyrimidine diphosphate (R04509, EC 2.7.4.7). Catalysed by hydroxymethylpyrimidine/phosphomethylpyrimidine kinase: thiD (F0344_08945).
8) 4-Amino-5-hydroxymethyl-2-methylpyrimidine diphosphate + 2-(2-Carboxy-4-methylthiazol-5-yl)ethyl phosphate => Thiamin monophosphate. 4-Amino-5-hydroxymethyl-2-methylpyrimidine diphosphate + 2-(2-Carboxy-4-methylthiazol-5-yl)ethyl phosphate <=> Thiamin monophosphate + Diphosphate + CO2 (R10712, EC 2.5.1.3). Catalysed by thiamine-phosphate pyrophosphorylase: F0344_27845.
9) Thiamin monophosphate => Thiamin diphosphate. ATP + Thiamin monophosphate <=> ADP + Thiamin diphosphate (R00617, EC 2.7.4.16). Catalysed by thiamine-monophosphate kinase: F0344_08950.

## Reaction sequence 17 (genes listed for only part of it)
1) L-Valine <=> 3-Methyl-2-oxobutanoic acid. L-Valine + 2-Oxoglutarate <=> 3-Methyl-2-oxobutanoic acid + L-Glutamate (R01214, EC 2.6.1.42). Catalysed by branched-chain amino acid aminotransferase: F0344_09195, F0344_30840.
2) 3-Methyl-2-oxobutanoic acid => 2-Dehydropantoate. 5,10-Methylenetetrahydrofolate + 3-Methyl-2-oxobutanoic acid + H2O <=> Tetrahydrofolate + 2-Dehydropantoate (R01226, EC 2.1.2.11). Catalysed by 3-methyl-2-oxobutanoate hydroxymethyltransferase: panB (F0344_27120).
3) 2-Dehydropantoate => (R)-Pantoate. Reaction R02472. No gene is listed for this step.
4) New starting compound: L-Aspartate => beta-Alanine. L-Aspartate <=> beta-Alanine + CO2 (R00489, EC 4.1.1.11). Catalysed by aspartate 1-decarboxylase: F0344_02325.
5) (R)-Pantoate + beta-Alanine => Pantothenate. ATP + (R)-Pantoate + beta-Alanine <=> AMP + Diphosphate + Pantothenate (R02473, EC 6.3.2.1). Catalysed by pantoate--beta-alanine ligase: F0344_20295.

## Reaction sequence 18 (genes listed for only part of it)
1) GTP => (8S)-3',8-Cyclo-7,8-dihydroguanosine 5'-triphosphate. GTP + S-Adenosyl-L-methionine + Reduced acceptor <=> (8S)-3',8-Cyclo-7,8-dihydroguanosine 5'-triphosphate + 5'-Deoxyadenosine + L-Methionine + Acceptor (R09394, EC 4.1.99.22). Catalysed by GTP 3',8-cyclase: F0344_08505, moaA (F0344_29250).
2) (8S)-3',8-Cyclo-7,8-dihydroguanosine 5'-triphosphate => Precursor Z. (8S)-3',8-Cyclo-7,8-dihydroguanosine 5'-triphosphate + H2O <=> Precursor Z + Diphosphate (R11372, EC 4.6.1.17). Catalysed by cyclic pyranopterin monophosphate synthase: moaC (F0344_21415).
3) Precursor Z => Molybdopterin. Precursor Z + 2 Thiocarboxy-[sulfur-carrier protein] <=> Molybdopterin + 2 Sulfur-carrier protein (R09395, EC 2.8.1.12). Catalysed by molybdopterin synthase catalytic subunit: F0344_11025.
4) Molybdopterin => Adenylated molybdopterin. Reaction R09726. No gene is listed for this step.
5) Adenylated molybdopterin => Molybdoenzyme molybdenum cofactor. Adenylated molybdopterin + Molybdate <=> Molybdoenzyme molybdenum cofactor + AMP + H2O (R09735, EC 2.10.1.1). Catalysed by molybdopterin molybdotransferase: F0344_18155, F0344_21410.

## Reaction sequence 19 (genes listed for only part of it)
1) Tetrahydrofolate => 5,10-Methylenetetrahydrofolate. 5,10-Methylenetetrahydrofolate + Glycine + H2O <=> Tetrahydrofolate + L-Serine (R00945, EC 2.1.2.1). Catalysed by glycine hydroxymethyltransferase: F0344_09455, F0344_09970.
2) 5,10-Methylenetetrahydrofolate <=> 5,10-Methenyltetrahydrofolate. 5,10-Methylenetetrahydrofolate + NADP+ <=> 5,10-Methenyltetrahydrofolate + NADPH (R01220, EC 1.5.1.5). Catalysed by methylenetetrahydrofolate dehydrogenase (NADP+) / methenyltetrahydrofolate cyclohydrolase: F0344_13340.
3) 5,10-Methenyltetrahydrofolate <=> 10-Formyltetrahydrofolate. 5,10-Methenyltetrahydrofolate + H2O <=> 10-Formyltetrahydrofolate + H+ (R01655, EC 3.5.4.9). Catalysed by methylenetetrahydrofolate dehydrogenase (NADP+) / methenyltetrahydrofolate cyclohydrolase: F0344_13340.
4) 10-Formyltetrahydrofolate => Tetrahydrofolate. Reaction R00943. No gene is listed for this step.

## Further reactions
  Cobalt-sirohydrochlorin => Cobalt-factor III. Cobalt-sirohydrochlorin + S-Adenosyl-L-methionine <=> Cobalt-factor III + S-Adenosyl-L-homocysteine (R05808, EC 2.1.1.151). Catalysed by precorrin-2 C20-methyltransferase / precorrin-3B C17-methyltransferase: F0344_16760.
  Cobalt-precorrin 4 => Cobalt-precorrin 5A. Cobalt-precorrin 4 + S-Adenosyl-L-methionine <=> Cobalt-precorrin 5A + S-Adenosyl-L-homocysteine (R05810, EC 2.1.1.271). Catalysed by precorrin-4/cobalt-precorrin-4 C11-methyltransferase: cobM.
  Cobalt-precorrin 5B => Cobalt-precorrin 6. Cobalt-precorrin 5B + S-Adenosyl-L-methionine <=> Cobalt-precorrin 6 + S-Adenosyl-L-homocysteine (R07773, EC 2.1.1.195). Catalysed by cobalt-precorrin-5B (C1)-methyltransferase: F0344_16770.
  Cobalt-precorrin 6 => Cobalt-dihydro-precorrin 6. Cobalt-precorrin 6 + NADH + H+ <=> Cobalt-dihydro-precorrin 6 + NAD+ (R05812, EC 1.3.1.106). Catalysed by precorrin-6A/cobalt-precorrin-6A reductase: F0344_16765.
  Cobalt-dihydro-precorrin 6 => Cobalt-precorrin 7. Cobalt-dihydro-precorrin 6 + S-Adenosyl-L-methionine <=> Cobalt-precorrin 7 + S-Adenosyl-L-homocysteine + CO2 (R07774, EC 2.1.1.196). Catalysed by precorrin-6B C5,15-methyltransferase / cobalt-precorrin-6B C5,C15-methyltransferase: cbiE.
  Cobalt-precorrin 7 => Cobalt-precorrin 8. Cobalt-precorrin 7 + S-Adenosyl-L-methionine <=> Cobalt-precorrin 8 + S-Adenosyl-L-homocysteine (R07775, EC 2.1.1.289). Catalysed by precorrin-6B C5,15-methyltransferase / cobalt-precorrin-6B C5,C15-methyltransferase: cbiE.
  Cobalt-precorrin 8 <=> Cobyrinate (R05814, EC 5.4.99.60). Catalysed by precorrin-8X/cobalt-precorrin-8 methylmutase: F0344_16755.
  Cobyrinate => Cob(II)yrinate a,c diamide. Cobyrinate + 2 L-Glutamine + 2 ATP + 2 H2O <=> Cob(II)yrinate a,c diamide + 2 L-Glutamate + 2 ADP + 2 Orthophosphate (R05815, EC 6.3.5.11). Catalysed by cobyrinic acid a,c-diamide synthase: F0344_29080.
  Malonyl-[acp] methyl ester => 3-Ketoglutaryl-[acp] methyl ester. Malonyl-[acp] methyl ester + Malonyl-[acyl-carrier protein] <=> 3-Ketoglutaryl-[acp] methyl ester + CO2 + Acyl-carrier protein (R10115, EC 2.3.1.179). Catalysed by 3-oxoacyl-[acyl-carrier-protein] synthase II: fabF (F0344_26240).
  3-Ketoglutaryl-[acp] methyl ester => 3-Hydroxyglutaryl-[acp] methyl ester. 3-Ketoglutaryl-[acp] methyl ester + NADPH + H+ <=> 3-Hydroxyglutaryl-[acp] methyl ester + NADP+ (R10116, EC 1.1.1.100). Catalysed by 3-oxoacyl-[acyl-carrier protein] reductase: F0344_04345, F0344_08190, F0344_11630, F0344_15025, F0344_20895, F0344_26000, F0344_29190, fabG (F0344_29305), F0344_31715.
  Glutaryl-[acp] methyl ester => 3-Ketopimeloyl-[acp] methyl ester. Glutaryl-[acp] methyl ester + Malonyl-[acyl-carrier protein] <=> 3-Ketopimeloyl-[acp] methyl ester + CO2 + Acyl-carrier protein (R10119, EC 2.3.1.179). Catalysed by 3-oxoacyl-[acyl-carrier-protein] synthase II: fabF.
  3-Ketopimeloyl-[acp] methyl ester => 3-Hydroxypimeloyl-[acp] methyl ester. 3-Ketopimeloyl-[acp] methyl ester + NADPH + H+ <=> 3-Hydroxypimeloyl-[acp] methyl ester + NADP+ (R10120, EC 1.1.1.100). Catalysed by 3-oxoacyl-[acyl-carrier protein] reductase: F0344_04345, F0344_08190, F0344_11630, F0344_15025, F0344_20895, F0344_26000, F0344_29190, fabG, F0344_31715.
  Demethylmenaquinol => Menaquinol. Demethylmenaquinol + S-Adenosyl-L-methionine <=> Menaquinol + S-Adenosyl-L-homocysteine (R09736, EC 2.1.1.163). Catalysed by demethylmenaquinone methyltransferase / 2-methoxy-6-polyprenyl-1,4-benzoquinol methylase: F0344_14465.
  4-Hydroxybenzoate + all-trans-Polyprenyl diphosphate => 4-Hydroxy-3-polyprenylbenzoate. all-trans-Polyprenyl diphosphate + 4-Hydroxybenzoate <=> 4-Hydroxy-3-polyprenylbenzoate + Diphosphate (R05000, EC 2.5.1.39). Catalysed by 4-hydroxybenzoate polyprenyltransferase: F0344_20800.
  4-Hydroxy-3-polyprenylbenzoate => 2-Polyprenylphenol. 2-Polyprenylphenol + CO2 <=> 4-Hydroxy-3-polyprenylbenzoate (R04985, EC 4.1.1.98). Catalysed by 4-hydroxy-3-polyprenylbenzoate decarboxylase: F0344_20795; flavin prenyltransferase: F0344_20810.
  2-Methoxy-6-all-trans-polyprenyl-1,4-benzoquinol => 5-Methoxy-2-methyl-3-(all-trans-polyprenyl)benzene-1,4-diol. S-Adenosyl-L-methionine + 2-Methoxy-6-all-trans-polyprenyl-1,4-benzoquinol <=> S-Adenosyl-L-homocysteine + 5-Methoxy-2-methyl-3-(all-trans-polyprenyl)benzene-1,4-diol (R09737, EC 2.1.1.201). Catalysed by demethylmenaquinone methyltransferase / 2-methoxy-6-polyprenyl-1,4-benzoquinol methylase: F0344_14465.
  D-Fructose 6-phosphate => D-Mannose 6-phosphate. D-Mannose 6-phosphate <=> D-Fructose 6-phosphate (R00772, EC 5.3.1.8). Catalysed by mannose-6-phosphate isomerase: manA (F0344_22320).
  D-Mannose 1-phosphate => GDP-mannose. GTP + D-Mannose 1-phosphate <=> Diphosphate + GDP-mannose (R00885, EC 2.7.7.13). Catalysed by mannose-1-phosphate guanylyltransferase: F0344_22255.
  7,8-Dihydroneopterin => 6-(Hydroxymethyl)-7,8-dihydropterin. 7,8-Dihydroneopterin <=> Glycolaldehyde + 6-(Hydroxymethyl)-7,8-dihydropterin (R03504, EC 4.1.2.25). Catalysed by 7,8-dihydroneopterin aldolase/epimerase/oxygenase: folB (F0344_20225).
  6-(Hydroxymethyl)-7,8-dihydropterin => Dihydropteroate. 6-(Hydroxymethyl)-7,8-dihydropterin + 4-Aminobenzoate <=> Dihydropteroate + H2O (R03066, EC 2.5.1.15). Catalysed by dihydropteroate synthase: folP (F0344_20235).
  6-Hydroxymethyl-7,8-dihydropterin diphosphate => Dihydropteroate. 6-Hydroxymethyl-7,8-dihydropterin diphosphate + 4-Aminobenzoate <=> Diphosphate + Dihydropteroate (R03067, EC 2.5.1.15). Catalysed by dihydropteroate synthase: folP.
  Dihydropteroate => Dihydrofolate. ATP + Dihydropteroate + L-Glutamate <=> ADP + Orthophosphate + Dihydrofolate (R02237, EC 6.3.2.12, 6.3.2.17). Catalysed by dihydrofolate synthase / folylpolyglutamate synthase: F0344_24910.
  D-Glucose 1-phosphate => UDP-glucose. UTP + D-Glucose 1-phosphate <=> Diphosphate + UDP-glucose (R00289, EC 2.7.7.9). Catalysed by UTP--glucose-1-phosphate uridylyltransferase: galU (F0344_21405).
  UDP-glucose => UDP-glucuronate. UDP-glucose + H2O + 2 NAD+ <=> UDP-glucuronate + 2 NADH + 2 H+ (R00286, EC 1.1.1.22). Catalysed by UDPglucose 6-dehydrogenase: F0344_01810, F0344_18775, F0344_22095.
  2-Oxo-3-hydroxy-4-phosphobutanoate <=> O-Phospho-4-hydroxy-L-threonine. O-Phospho-4-hydroxy-L-threonine + 2-Oxoglutarate <=> 2-Oxo-3-hydroxy-4-phosphobutanoate + L-Glutamate (R05085, EC 2.6.1.52). Catalysed by phosphoserine aminotransferase: serC (F0344_14930).
  Pyridoxine phosphate => Pyridoxal phosphate. Pyridoxine phosphate + Oxygen <=> Hydrogen peroxide + Pyridoxal phosphate (R00278, EC 1.4.3.5). Catalysed by pyridoxamine 5'-phosphate oxidase: F0344_14565, pdxH (F0344_14815).
  (2S)-2-Phospholactate => (2S)-Lactyl-2-diphospho-5'-guanosine. (2S)-2-Phospholactate + GTP <=> (2S)-Lactyl-2-diphospho-5'-guanosine + Diphosphate (R09397, EC 2.7.7.68). Catalysed by 2-phospho-L-lactate/phosphoenolpyruvate guanylyltransferase: cofC (F0344_08980).
  (2S)-Lactyl-2-diphospho-5'-guanosine + 7,8-Didemethyl-8-hydroxy-5-deazariboflavin => Coenzyme F420-0. 7,8-Didemethyl-8-hydroxy-5-deazariboflavin + (2S)-Lactyl-2-diphospho-5'-guanosine <=> Coenzyme F420-0 + GMP (R09398, EC 2.7.8.28). Catalysed by LPPG:FO 2-phospho-L-lactate transferase: F0344_22270.
  3-Aminopropanal => beta-Alanine. 3-Aminopropanal + NAD+ + H2O <=> beta-Alanine + NADH + H+ (R00904, EC 1.2.1.3). Catalysed by aldehyde dehydrogenase (NAD+): F0344_12870, F0344_20130, F0344_26720, F0344_29880, F0344_31245.
  8-Amino-7-(carboxyamino)nonanoate => Dethiobiotin. 8-Amino-7-(carboxyamino)nonanoate + ATP <=> Dethiobiotin + ADP + Orthophosphate (R12934, EC 6.3.3.3). Catalysed by dethiobiotin synthetase: bioD.
  L-Glutamate => gamma-L-Glutamyl-L-cysteine. ATP + L-Glutamate + L-Cysteine <=> ADP + Orthophosphate + gamma-L-Glutamyl-L-cysteine (R00894, EC 6.3.2.2). Catalysed by glutamate---cysteine ligase: egtA (F0344_02020).
  D-Ribose 5-phosphate + D-Glyceraldehyde 3-phosphate + L-Glutamine => Pyridoxal phosphate. D-Ribose 5-phosphate + D-Glyceraldehyde 3-phosphate + L-Glutamine <=> Pyridoxal phosphate + L-Glutamate + 3 H2O + Orthophosphate (R10089, EC 4.3.3.6). Catalysed by pyridoxal 5'-phosphate synthase pdxS subunit: pdxS (F0344_30965); pyridoxal 5'-phosphate synthase pdxT subunit: pdxT (F0344_30970).
  7,8-Dihydroneopterin 3'-triphosphate => 7,8-Dihydroneopterin. 7,8-Dihydroneopterin 3'-triphosphate + 3 H2O <=> 7,8-Dihydroneopterin + 3 Orthophosphate (R04620, EC 3.1.3.1). Catalysed by alkaline phosphatase D: F0344_27000, F0344_28040, F0344_31940.
  Chorismate => 4-Amino-4-deoxychorismate. Chorismate + L-Glutamine <=> 4-Amino-4-deoxychorismate + L-Glutamate (R01716, EC 2.6.1.85). Catalysed by para-aminobenzoate synthetase component II: F0344_18005; para-aminobenzoate synthetase component I: F0344_30835.
  Phylloquinone => Phylloquinol. Phylloquinone + NADH + H+ <=> Phylloquinol + NAD+ (R03816, EC 1.6.5.2). Catalysed by NAD(P)H dehydrogenase (quinone): F0344_10650.
  Heme => Heme O. Heme + H2O + trans,trans-Farnesyl diphosphate <=> Heme O + Diphosphate (R07411, EC 2.5.1.141). Catalysed by heme o synthase: F0344_28750.
  Heme O => Heme A. Heme O + H2O + 2 Acceptor <=> Heme A + 2 Reduced acceptor (R07412, EC 1.17.99.9). Catalysed by heme a synthase: F0344_28765.
  GTP => 7,8-Dihydroneopterin 3'-triphosphate. GTP + H2O <=> 7,8-Dihydroneopterin 3'-triphosphate + Formate (R00424, EC 3.5.4.16). Catalysed by GTP cyclohydrolase IA: folE (F0344_20210).
  4-Methyl-5-(2-phosphooxyethyl)thiazole + 4-Amino-5-hydroxymethyl-2-methylpyrimidine diphosphate => Thiamin monophosphate. 4-Amino-5-hydroxymethyl-2-methylpyrimidine diphosphate + 4-Methyl-5-(2-phosphooxyethyl)thiazole <=> Diphosphate + Thiamin monophosphate (R03223, EC 2.5.1.3). Catalysed by thiamine-phosphate pyrophosphorylase: F0344_27845.
  Menaquinone => Menaquinol. Menaquinone + H+ + NADH <=> Menaquinol + NAD+ (R02964, EC 1.6.5.2). Catalysed by NAD(P)H dehydrogenase (quinone): F0344_10650.
  NAD+ => NADP+. ATP + NAD+ <=> ADP + NADP+ (R00104, EC 2.7.1.23). Catalysed by NAD+ kinase: F0344_29485.
  Tetrahydrofolate <=> THF-L-glutamate. ATP + Tetrahydrofolate + L-Glutamate <=> ADP + Orthophosphate + THF-L-glutamate (R00942, EC 6.3.2.17). Catalysed by dihydrofolate synthase / folylpolyglutamate synthase: F0344_24910.
  4-Amino-5-hydroxymethyl-2-methylpyrimidine => 4-Amino-2-methyl-5-(phosphooxymethyl)pyrimidine. ATP + 4-Amino-5-hydroxymethyl-2-methylpyrimidine <=> ADP + 4-Amino-2-methyl-5-(phosphooxymethyl)pyrimidine (R03471, EC 2.7.1.49). Catalysed by hydroxymethylpyrimidine/phosphomethylpyrimidine kinase: thiD.
  Enzyme N6-(dihydrolipoyl)lysine <=> Enzyme N6-(lipoyl)lysine. Enzyme N6-(dihydrolipoyl)lysine + NAD+ <=> Enzyme N6-(lipoyl)lysine + NADH + H+ (R07618, EC 1.8.1.4). Catalysed by dihydrolipoyl dehydrogenase: lpdA (F0344_27510), lpdA (F0344_33110).
  L-Methionine => S-Adenosyl-L-methionine. Orthophosphate + Diphosphate + S-Adenosyl-L-methionine <=> ATP + L-Methionine + H2O (R00177, EC 2.5.1.6). Catalysed by S-adenosylmethionine synthetase: F0344_16525, F0344_31200, F0344_34900.
  Nicotinamide => Nicotinate. Nicotinamide + H2O <=> Nicotinate + Ammonia (R01268, EC 3.5.1.19). Catalysed by nicotinamidase/pyrazinamidase: F0344_22870.
  Nicotinate => Nicotinate D-ribonucleotide. Nicotinate D-ribonucleotide + Diphosphate + ADP + Orthophosphate <=> Nicotinate + 5-Phospho-alpha-D-ribose 1-diphosphate + ATP + H2O + H+ (R01724, EC 6.3.4.21). Catalysed by nicotinate phosphoribosyltransferase: F0344_22875.
  Cob(I)alamin => Cobamide coenzyme. ATP + Cob(I)alamin <=> Triphosphate + Cobamide coenzyme (R01492, EC 2.5.1.17). Catalysed by cob(I)alamin adenosyltransferase: F0344_09890; cob(I)alamin adenosyltransferase: cobO.
  3-(4-Hydroxyphenyl)pyruvate => Homogentisate. 3-(4-Hydroxyphenyl)pyruvate + Oxygen <=> Homogentisate + CO2 (R02521, EC 1.13.11.27). Catalysed by 4-hydroxyphenylpyruvate dioxygenase: hppD (F0344_22825).
  L-Cysteine => [Enzyme]-S-sulfanylcysteine. [Enzyme]-cysteine + L-Cysteine <=> [Enzyme]-S-sulfanylcysteine + L-Alanine (R07460, EC 2.8.1.7). Catalysed by cysteine desulfurase: F0344_09370, F0344_27605.
  THF-polyglutamate <=> THF-polyglutamate. ATP + THF-polyglutamate(n) + L-Glutamate <=> ADP + Orthophosphate + THF-polyglutamate(n+1) (R04241, EC 6.3.2.17). Catalysed by dihydrofolate synthase / folylpolyglutamate synthase: F0344_24910.

## Other genes on the map
  folK (F0344_20220): 2-amino-4-hydroxy-6-hydroxymethyldihydropteridine diphosphokinase [K00950; EC 2.7.6.3]

The pathway described above: Biosynthesis of cofactors - Streptomyces finlayi
KEGG pathway sfiy01240

## Modules complete in this genome
  Riboflavin biosynthesis, plants and bacteria, GTP => riboflavin/FMN/FAD (M00125)
  Adenine ribonucleotide biosynthesis, IMP => ADP,ATP (M00049)
  Pyrimidine ribonucleotide biosynthesis, UMP => UDP/UTP,CDP/CTP (M00052)
  NAD biosynthesis, aspartate => quinolinate => NAD (M00115)
  Coenzyme A biosynthesis, pantothenate => CoA (M00120)
  Heme biosynthesis, plants and bacteria, glutamate => heme (M00121)
  Biotin biosynthesis, pimeloyl-ACP/CoA => biotin (M00123)
  Siroheme biosynthesis, glutamyl-tRNA => siroheme (M00846)
  Lipoic acid biosynthesis, plants and bacteria, octanoyl-ACP => dihydrolipoyl-E2/H (M00881)
  Heme biosynthesis, bacteria, glutamyl-tRNA => coproporphyrin III => heme (M00926)
  Pyridoxal phosphate biosynthesis, R5P + glyceraldehyde-3P + glutamine => pyridoxal-P (M00916)
  Menaquinone biosynthesis, futalosine pathway (M00930)
